Cholesterol metabolism in Bacillus altitudinis S 1
Subsystem of AGORA2 Bacillus altitudinis S 1, a genome-scale metabolic model of Bacillus altitudinis S 1, version 2.01. It holds 4 reactions and 4 genes.

- Dimethylallyl diphosphate + Isopentenyl diphosphate => Geranyl diphosphate + Diphosphate in the cytosol. Dimethylallyltranstransferase (EC 2.5.1.1), encoded by unknown genes and Bacillus_altitudinis_S_1__.RAST.CDS.2520.
- Geranyl diphosphate + Isopentenyl diphosphate => Farnesyl diphosphate + Diphosphate in the cytosol. Geranyltranstransferase (EC 2.5.1.10), encoded by Bacillus_altitudinis_S_1__.RAST.CDS.2520 and unknown genes.
- Farnesyl diphosphate + Isopentenyl diphosphate => 2-trans,6-trans,10-trans-geranylgeranyl diphosphate(3-) + Diphosphate in the cytosol. Farnesyltranstransferase (EC 2.5.1.29), encoded by Bacillus_altitudinis_S_1__.RAST.CDS.3317 or Bacillus_altitudinis_S_1__.RAST.CDS.3319.
- Farnesyl diphosphate + Isopentenyl diphosphate => Diphosphate + trans,trans,cis-Geranylgeranyl diphosphate in the cytosol. Farnesyltranstransferase (Trans, Trans, Cis-Geranylgeranyl Diphosphate-Generating) (EC 2.5.1.-), encoded by Bacillus_altitudinis_S_1__.RAST.CDS.3782.